Pathway: Carotenoid biosynthesis - Elizabethkingia sp. M8
KEGG pathway eliz00906
Organism: Elizabethkingia sp. M8 (Prokaryotes > Bacteria > Bacteroidota > Elizabethkingia)
Derived from the reference map by orthology, which does not show that the pathway is active here.
Class: Metabolism > Metabolism of terpenoids and polyketides

Lycopene biosynthesis, geranylgeranyl-PP => lycopene (module M00097, complete in this genome)
1) Geranylgeranyl diphosphate => Prephytoene diphosphate. 2 Geranylgeranyl diphosphate <=> Diphosphate + Prephytoene diphosphate (R02065, EC 2.5.1.32). Catalysed by 15-cis-phytoene synthase: JCR23_05960.
2) Prephytoene diphosphate => 15-cis-Phytoene. Prephytoene diphosphate <=> Diphosphate + 15-cis-Phytoene (R04218, EC 2.5.1.32). Catalysed by 15-cis-phytoene synthase: JCR23_05960.
3) 15-cis-Phytoene => 15,9'-dicis-Phytofluene. Reaction R09653. No gene is listed for this step.
4) 15,9'-dicis-Phytofluene => 9,15,9'-tricis-zeta-Carotene. Reaction R09654. No gene is listed for this step.
5) 9,15,9'-tricis-zeta-Carotene => 9,9'-dicis-zeta-Carotene. Reaction R09655. No gene is listed for this step.
6) 9,9'-dicis-zeta-Carotene => 7,9,9'-tricis-Neurosporene. Reaction R09656. No gene is listed for this step.
7) 7,9,9'-tricis-Neurosporene => 7,9,7',9'-tetracis-Lycopene. Reaction R09658. No gene is listed for this step.
8) 7,9,7',9'-tetracis-Lycopene => Lycopene. Reaction R07512. No gene is listed for this step.
9) From the product of step 2: 15-cis-Phytoene => all-trans-Phytofluene. 15-cis-Phytoene + Acceptor <=> all-trans-Phytofluene + Reduced acceptor (R09692, EC 1.3.99.28, 1.3.99.29, 1.3.99.31). Catalysed by phytoene desaturase: crtI (JCR23_05965).
10) all-trans-Phytofluene => all-trans-zeta-Carotene. all-trans-Phytofluene + Acceptor <=> all-trans-zeta-Carotene + Reduced acceptor (R04787, EC 1.3.99.28, 1.3.99.29, 1.3.99.31). Catalysed by phytoene desaturase: crtI.
11) all-trans-zeta-Carotene => all-trans-Neurosporene. all-trans-zeta-Carotene + Reduced acceptor + Oxygen <=> all-trans-Neurosporene + 2 H2O + Acceptor (R04798, EC 1.3.99.26, 1.3.99.28, 1.3.99.31). Catalysed by phytoene desaturase: crtI.
12) all-trans-Neurosporene => Lycopene. all-trans-Neurosporene + Reduced acceptor + Oxygen <=> Lycopene + Acceptor + 2 H2O (R04800, EC 1.3.99.26, 1.3.99.31). Catalysed by phytoene desaturase: crtI.

Zeaxanthin biosynthesis, lycopene => beta-carotene => zeaxanthin (module M01045, partly present)
1) Lycopene => gamma-Carotene. Reaction R05341. No gene is listed for this step.
2) gamma-Carotene => beta-Carotene. Reaction R03824. No gene is listed for this step.
3) beta-Carotene => beta-Cryptoxanthin. beta-Carotene + 2 Reduced ferredoxin + H+ + Oxygen <=> beta-Cryptoxanthin + 2 Oxidized ferredoxin + H2O (R07558, EC 1.14.15.24). Catalysed by beta-carotene 3-hydroxylase: JCR23_05945.
4) beta-Cryptoxanthin => Zeaxanthin. beta-Cryptoxanthin + 2 Reduced ferredoxin + H+ + Oxygen <=> Zeaxanthin + 2 Oxidized ferredoxin + H2O (R07559, EC 1.14.15.24). Catalysed by beta-carotene 3-hydroxylase: JCR23_05945.

Further reactions
alpha-Carotene => Zeinoxanthin. alpha-Carotene + 2 Reduced ferredoxin + H+ + Oxygen <=> Zeinoxanthin + 2 Oxidized ferredoxin + H2O (R07530, EC 1.14.15.24). Catalysed by beta-carotene 3-hydroxylase: JCR23_05945.
Canthaxanthin => Phoenicoxanthin. Canthaxanthin + 2 Reduced ferredoxin + H+ + Oxygen <=> Phoenicoxanthin + 2 Oxidized ferredoxin + H2O (R07568, EC 1.14.15.24). Catalysed by beta-carotene 3-hydroxylase: JCR23_05945.
Phoenicoxanthin => Astaxanthin. Phoenicoxanthin + 2 Reduced ferredoxin + H+ + Oxygen <=> Astaxanthin + 2 Oxidized ferredoxin + H2O (R07572, EC 1.14.15.24). Catalysed by beta-carotene 3-hydroxylase: JCR23_05945.
Prephytoene diphosphate => 15-cis-Phytoene. Prephytoene diphosphate <=> all-trans-Phytoene + Diphosphate (R07270, EC 2.5.1.32). Catalysed by 15-cis-phytoene synthase: JCR23_05960.
alpha-Cryptoxanthin => Lutein. alpha-Cryptoxanthin + 2 Reduced ferredoxin + H+ + Oxygen <=> Lutein + 2 Oxidized ferredoxin + H2O (R07851, EC 1.14.15.24). Catalysed by beta-carotene 3-hydroxylase: JCR23_05945.
Echinenone => 3'-Hydroxyechinenone. Echinenone + 2 Reduced ferredoxin + H+ + Oxygen <=> 3'-Hydroxyechinenone + 2 Oxidized ferredoxin + H2O (R07561, EC 1.14.15.24). Catalysed by beta-carotene 3-hydroxylase: JCR23_05945.
3'-Hydroxyechinenone => Adonixanthin. 3'-Hydroxyechinenone + 2 Reduced ferredoxin + H+ + Oxygen <=> Adonixanthin + 2 Oxidized ferredoxin + H2O (R07569, EC 1.14.15.24). Catalysed by beta-carotene 3-hydroxylase: JCR23_05945.
Echinenone => 3-Hydroxyechinenone. Echinenone + 2 Reduced ferredoxin + H+ + Oxygen <=> 3-Hydroxyechinenone + 2 Oxidized ferredoxin + H2O (R07562, EC 1.14.15.24). Catalysed by beta-carotene 3-hydroxylase: JCR23_05945.
3-Hydroxyechinenone => Adonixanthin. 3-Hydroxyechinenone + 2 Reduced ferredoxin + H+ + Oxygen <=> Adonixanthin + 2 Oxidized ferredoxin + H2O (R07570, EC 1.14.15.24). Catalysed by beta-carotene 3-hydroxylase: JCR23_05945.

Modules complete in this genome
Lycopene biosynthesis, geranylgeranyl-PP => lycopene (M00097)
